One subsystem of Clostridium_sp_M62 (aitorres2/Analysis-of-Metabolic-Interactions-in-a-Synthetic-Consortium-Including-Butyrogenic-Gut-Microbes), a genome-scale metabolic model of an organism or community that the file does not name: 8 reactions and 4 genes.

- NAD + Lithocholate <=> H+ + NADH + 3-Oxo-5beta-cholanate in the cytosol. 3alpha-Hydroxy-5beta-cholanate:NAD+ oxidoreductase (EC 1.1.1.52), encoded by contig_4_41742_40141. KEGG R04139; MetaNetX MNXR108682.
- NAD + Isolithocholate <=> H+ + NADH + 3-Oxo-5beta-cholanate in the cytosol. 3beta-hydroxycholanate 3-dehydrogenase (NAD+) forming isoLCA (EC 1.1.1.391), encoded by contig_15_91967_92758 or contig_16_248654_247806 or contig_16_252861_252103.
- NAD + Cholate <=> H+ + NADH + (5beta,7alpha,12alpha)-7,12-dihydroxy-3-oxocholan-24-oate in the cytosol. 3,7,12-trioxo-5beta-cholanate dehydrogenase (EC 1.1.1.52), encoded by contig_4_41742_40141.
- H+ + NADH + (5beta,7alpha,12alpha)-7,12-dihydroxy-3-oxocholan-24-oate <=> NAD + (3beta,5beta,7alpha,12alpha)-3,7,12-trihydroxycholan-24-oate in the cytosol. 3beta-hydroxysteroid dehydrogenase (EC 1.1.1.391), encoded by contig_15_91967_92758 or contig_16_248654_247806 or contig_16_252861_252103.
- NAD + 3beta,12alpha-dihydroxy-5beta-cholan-24-oate <=> H+ + NADH + (5beta,12alpha)-12-hydroxy-3-oxocholan-24-oate in the cytosol. 3beta-hydroxycholanate 3-dehydrogenase (NAD+) forming isoDCA (EC 1.1.1.391), encoded by contig_15_91967_92758 or contig_16_248654_247806 or contig_16_252861_252103.
- NAD + Deoxycholate <=> H+ + NADH + (5beta,12alpha)-12-hydroxy-3-oxocholan-24-oate in the cytosol. 3alpha-hydroxycholanate dehydrogenase (NAD+) utilizing DCA (EC 1.1.1.52), encoded by contig_4_41742_40141.
- NAD [cytosol] + Cholate [extracellular space] <=> H+ [cytosol] + NADH [cytosol] + (5beta,7alpha,12alpha)-7,12-dihydroxy-3-oxocholan-24-oate [extracellular space]. 3-alpha hydroxysteroid dehydrogenase, NAD+ dependent (EC 1.1.1.52), encoded by contig_4_41742_40141.
- H+ [cytosol] + NADH [cytosol] + (5beta,7alpha,12alpha)-7,12-dihydroxy-3-oxocholan-24-oate [extracellular space] <=> NAD [cytosol] + (3beta,5beta,7alpha,12alpha)-3,7,12-trihydroxycholan-24-oate [extracellular space]. 3-beta hydroxysteroid dehydrogenase, NAD+ dependent (EC 1.1.1.391), encoded by contig_15_91967_92758 or contig_16_248654_247806 or contig_16_252861_252103.

Genes: contig_4_41742_40141, contig_15_91967_92758, contig_16_248654_247806, contig_16_252861_252103

Subsystem: iso-bile acids biosynthesis I